One subsystem of Path2Models BMID000000141162, a genome-scale metabolic model of Pseudomonas aeruginosa (strain PA7): 4 reactions and 5 genes.
The model assigns no subsystems; reactions are grouped by the KEGG pathway of their KEGG reaction, so a group may be only a fragment of its pathway. Arrows are two-way because the pipeline did not curate directions.

- 4-methylthio-2-oxobutanoate + an L-amino acid ⇌ a 2-oxocarboxylate + L-methionine zwitterion in the intracellular. L-methionine:2-oxo-acid aminotransferase (EC 2.6.1.-, 2.6.1.88), encoded by MetaCyc_GHMY_1317_MONOMER.
- 3-methyl-2-oxobutanoate + L-glutamate ⇌ L-valine zwitterion + 2-oxoglutarate in the intracellular. L-Valine:2-oxoglutarate aminotransferase (EC 2.6.1.42, 2.6.1.6), encoded by PSPA7_5748 or PSPA7_1708 or PSPA7_2327 or MetaCyc_GHMY_5747_MONOMER.
- 2-oxoglutarate + L-isoleucine zwitterion ⇌ (S)-3-methyl-2-oxovalerate + L-glutamate in the intracellular. L-Isoleucine:2-oxoglutarate aminotransferase (EC 2.6.1.42, 2.6.1.67), encoded by PSPA7_5748 or PSPA7_1708 or MetaCyc_GHMY_5747_MONOMER.
- 4-methyl-2-oxopentanoate + L-glutamate ⇌ L-leucine zwitterion + 2-oxoglutarate in the intracellular. L-Leucine:2-oxoglutarate aminotransferase (EC 2.6.1.42, 2.6.1.6, 2.6.1.67), encoded by PSPA7_5748 or PSPA7_1708 or MetaCyc_GHMY_5747_MONOMER.

Subsystem: Glucosinolate biosynthesis